One subsystem of SRR9222513.asm1 (Gibbons-Lab/2021_microbiome_course_data), a genome-scale metabolic model of an organism or community that the file does not name: 4 reactions and 1 gene.
The model file names no subsystems; reactions are grouped by the subsystem or pathway that their identifiers have in BiGG, VMH, KEGG or MetaCyc, so a group may be only a fragment of its pathway.

reaction | equation | compartment | EC | gene rule | PMID
Selenate adenylyltransferase | ATP + H+ + Selenate => Adenylylselenate + Diphosphate | cytosol | 2.7.7.4 | - | -
Adenylyl-selenate kinase | Adenylylselenate + ATP => 3'-Phosphoadenylylselenate + ADP + H+ | cytosol | 2.7.1.25 | - | -
O3-Acetyl-L-serine acetate-lyase (adding hydrogen sulfide), cytosol | O-Acetyl-L-serine + Selenide => Acetate + Selenocysteine | cytosol | 2.5.1.47 | k141_150_54 | -
Selenocysteine lyase (nadph) | NADPH + Selenocysteine => L-Alanine + NADP+ + Selenide | cytosol | - | - | -

Subsystem: Selenoamino acid metabolism